Pathway: Riboflavin metabolism - Mycobacterium intracellulare subsp. chimaera
KEGG pathway mchi00740
Organism: Mycobacterium intracellulare subsp. chimaera (Prokaryotes > Bacteria > Actinomycetota > Mycobacterium)
Projected from a reference pathway through KEGG orthologs, so not all of it need apply to this organism.
Class: Metabolism > Metabolism of cofactors and vitamins

Riboflavin biosynthesis, plants and bacteria, GTP => riboflavin/FMN/FAD (module M00125, partly present):
1) GTP => 2,5-Diamino-6-(5-phospho-D-ribosylamino)pyrimidin-4(3H)-one. GTP + 4 H2O <=> Formate + 2,5-Diamino-6-(5-phospho-D-ribosylamino)pyrimidin-4(3H)-one + 2 Orthophosphate (R00425, EC 3.5.4.25). Catalysed by 3,4-dihydroxy 2-butanone 4-phosphate synthase / GTP cyclohydrolase II: AN480_16855.
2) 2,5-Diamino-6-(5-phospho-D-ribosylamino)pyrimidin-4(3H)-one => 5-Amino-6-(5'-phosphoribosylamino)uracil. 2,5-Diamino-6-(5-phospho-D-ribosylamino)pyrimidin-4(3H)-one + H2O <=> 5-Amino-6-(5'-phosphoribosylamino)uracil + Ammonia (R03459, EC 3.5.4.26). Catalysed by diaminohydroxyphosphoribosylaminopyrimidine deaminase / 5-amino-6-(5-phosphoribosylamino)uracil reductase: AN480_16875.
3) 5-Amino-6-(5'-phosphoribosylamino)uracil => 5-Amino-6-(5'-phospho-D-ribitylamino)uracil. 5-Amino-6-(5'-phospho-D-ribitylamino)uracil + NADP+ <=> 5-Amino-6-(5'-phosphoribosylamino)uracil + NADPH + H+ (R03458, EC 1.1.1.193). Catalysed by diaminohydroxyphosphoribosylaminopyrimidine deaminase / 5-amino-6-(5-phosphoribosylamino)uracil reductase: AN480_16875.
4) 5-Amino-6-(5'-phospho-D-ribitylamino)uracil => 5-Amino-6-(1-D-ribitylamino)uracil. Reaction R07280. No gene is listed for this step.
5) New starting compound: D-Ribulose 5-phosphate => L-3,4-Dihydroxybutan-2-one 4-phosphate. D-Ribulose 5-phosphate <=> L-3,4-Dihydroxybutan-2-one 4-phosphate + Formate (R07281, EC 4.1.99.12). Catalysed by 3,4-dihydroxy 2-butanone 4-phosphate synthase / GTP cyclohydrolase II: AN480_16855.
6) 5-Amino-6-(1-D-ribitylamino)uracil + L-3,4-Dihydroxybutan-2-one 4-phosphate => 6,7-Dimethyl-8-(D-ribityl)lumazine. 5-Amino-6-(1-D-ribitylamino)uracil + L-3,4-Dihydroxybutan-2-one 4-phosphate <=> 6,7-Dimethyl-8-(D-ribityl)lumazine + 2 H2O + Orthophosphate (R04457, EC 2.5.1.78). Catalysed by 6,7-dimethyl-8-ribityllumazine synthase: AN480_16850.
7) 6,7-Dimethyl-8-(D-ribityl)lumazine => Riboflavin. 2 6,7-Dimethyl-8-(D-ribityl)lumazine <=> Riboflavin + 5-Amino-6-(1-D-ribitylamino)uracil (R00066, EC 2.5.1.9). Catalysed by riboflavin synthase: AN480_16860.
8) Riboflavin => FMN. ATP + Riboflavin <=> ADP + FMN (R00549, EC 2.7.1.26). Catalysed by riboflavin kinase / FMN adenylyltransferase: AN480_18565.
9) FMN => FAD. ATP + FMN <=> Diphosphate + FAD (R00161, EC 2.7.7.2). Catalysed by riboflavin kinase / FMN adenylyltransferase: AN480_18565.

Further reactions:
- Reduced FMN => Dimethylbenzimidazole. Reduced FMN + Oxygen <=> Dimethylbenzimidazole + D-Erythrose 4-phosphate + H2O (R09083, EC 1.13.11.79). Catalysed by 5,6-dimethylbenzimidazole synthase: AN480_24765.
- Dimethylallyl phosphate + Reduced FMN => Prenylated FMNH2. Dimethylallyl phosphate + Reduced FMN <=> Prenylated FMNH2 + Orthophosphate (R11225, EC 2.5.1.129). Catalysed by flavin prenyltransferase: AN480_20905.
